SRR9206234.asm1 (Gibbons-Lab/2021_microbiome_course_data): Pyrimidine metabolism
Organism: an organism or community that the file does not name
20 reactions and 8 genes.
The model file names no subsystems; reactions are grouped by the subsystem or pathway that their identifiers have in BiGG, VMH, KEGG or MetaCyc, so a group may be only a fragment of its pathway.

1. DATP:cytidine 5'-phosphotransferase (DATCY), EC 2.7.1.48
   Cytidine + DATP -> CMP + DADP + H+  (cytosol)
   Genes: k141_47_19

2. DATP:uridine 5'-phosphotransferase (DATUP), EC 2.7.1.48
   DATP + Uridine -> DADP + H+ + UMP  (cytosol)
   Genes: k141_47_19

3. DCMP deaminase (DCMPDA), EC 3.5.4.12
   DCMP + H2O + H+ -> DUMP + Ammonium  (cytosol)
   Genes: k141_22_5 or k141_94_287

4. DGTP:cytidine 5'-phosphotransferase (DGTCY), EC 2.7.1.48
   Cytidine + DGTP -> CMP + DGDP + H+  (cytosol)
   Genes: k141_47_19

5. DGTP:uridine 5'-phosphotransferase (DGTUP), EC 2.7.1.48
   DGTP + Uridine -> DGDP + H+ + UMP  (cytosol)
   Genes: k141_47_19

6. Dihydropyrimidinase (DHPD), EC 3.5.2.2
   5,6-dihydrouracil + H2O -> N-Carbamoyl-beta-alanine + H+  (cytosol)
   Genes: k141_25_76

7. Beta-ureidopropionase (BUPN), EC 3.5.1.6
   N-Carbamoyl-beta-alanine + H2O + 2 H+ -> Beta-Alanine + CO2 + Ammonium  (cytosol)
   Genes: k141_31_94

8. DTTP:cytidine 5'-phosphotransferase (DTTGY), EC 2.7.1.48
   Cytidine + DTTP -> CMP + DTDP + H+  (cytosol)
   Genes: k141_47_19

9. DTTP:uridine 5'-phosphotransferase (DTTUP), EC 2.7.1.48
   DTTP + Uridine -> DTDP + H+ + UMP  (cytosol)
   Genes: k141_47_19

10. RNTR3_2
   CTP + Reduced FMN -> DCTP + FMN C17H19N4O9P + H2O  (cytosol)
   Genes: k141_89_243

11. DCTP:cytidine 5'-phosphotransferase (DCTCP), EC 2.7.1.48
   Cytidine + DCTP -> CMP + DCDP + H+  (cytosol)
   Genes: k141_47_19

12. DCTP:uridine 5'-phosphotransferase (DCTUP), EC 2.7.1.48
   DCTP + Uridine -> DCDP + H+ + UMP  (cytosol)
   Genes: k141_47_19

13. RNTR4_2
   Reduced FMN + UTP -> DUTP + FMN C17H19N4O9P + H2O  (cytosol)
   Genes: k141_89_243

14. DUTP:cytidine 5'-phosphotransferase (DUTCP), EC 2.7.1.48
   Cytidine + DUTP <-> CMP + DUDP + H+  (cytosol)
   Genes: k141_47_19

15. DUTP:uridine 5'-phosphotransferase (DUTUP), EC 2.7.1.48
   DUTP + Uridine -> DUDP + H+ + UMP  (cytosol)
   Genes: k141_47_19

16. UTP:cytidine 5'-phosphotransferase (UTCY), EC 2.7.1.48
   Cytidine + UTP -> CMP + H+ + UDP  (cytosol)
   Genes: k141_47_19

17. UTP:uridine 5'-phosphotransferase (UTUP), EC 2.7.1.48
   Uridine + UTP -> H+ + UDP + UMP  (cytosol)
   Genes: k141_47_19

18. ITP:cytidine 5'-phosphotransferase (ITCY), EC 2.7.1.48
   Cytidine + ITP -> CMP + H+ + IDP  (cytosol)
   Genes: k141_25_142 or k141_47_19

19. Pyruvate kinase(5) (PYK5), EC 2.7.1.40
   H+ + IDP + Phosphoenolpyruvate -> ITP + Pyruvate  (cytosol)
   Genes: k141_34_3

20. Uridine kinase (ITP:Uridine) (URIK3), EC 2.7.1.48
   ITP + Uridine -> H+ + IDP + UMP  (cytosol)
   Genes: k141_25_142 or k141_47_19